A KEGG organism pathway
Organism: Bacillus thuringiensis serovar thuringiensis IS5056 (Prokaryotes > Bacteria > Bacilli > Bacillus)
The steps and any description are KEGG's general ones. This genome's genes are matched to them by orthology.
Only part of this genome's gene assignments is listed here.

Reactions
  L-Tyrosine <=> 3-(4-Hydroxyphenyl)pyruvate. L-Tyrosine + 2-Oxoglutarate <=> 3-(4-Hydroxyphenyl)pyruvate + L-Glutamate (R00734, EC 2.6.1.1). Catalysed by aspartate aminotransferase: H175_ch1490.
  Homogentisate => 4-Maleylacetoacetate. Homogentisate + Oxygen <=> 4-Maleylacetoacetate (R02519, EC 1.13.11.5). Catalysed by homogentisate 1,2-dioxygenase: H175_ch0216.
  Tyramine => 4-Hydroxyphenylacetaldehyde. Tyramine + H2O + Oxygen <=> 4-Hydroxyphenylacetaldehyde + Ammonia + Hydrogen peroxide (R02382, EC 1.4.3.4). Catalysed by monoamine oxidase: H175_ch1902, H175_ch1997.
  Succinate semialdehyde => Succinate. Succinate semialdehyde + NAD+ + H2O <=> Succinate + NADH + H+ (R00713, EC 1.2.1.16). Catalysed by succinate-semialdehyde dehydrogenase / glutarate-semialdehyde dehydrogenase: H175_ch0303.
  Succinate semialdehyde => Succinate. Succinate semialdehyde + NADP+ + H2O <=> Succinate + NADPH + H+ (R00714, EC 1.2.1.16, 1.2.1.79). Catalysed by succinate-semialdehyde dehydrogenase / glutarate-semialdehyde dehydrogenase: H175_ch0303.
  Dopamine => 3,4-Dihydroxyphenylacetaldehyde. Dopamine + H2O + Oxygen <=> 3,4-Dihydroxyphenylacetaldehyde + Ammonia + Hydrogen peroxide (R04300, EC 1.4.3.4). Catalysed by monoamine oxidase: H175_ch1902, H175_ch1997.
  3-Methoxytyramine => 3-Methoxy-4-hydroxyphenylacetaldehyde. 3-Methoxytyramine + H2O + Oxygen <=> 3-Methoxy-4-hydroxyphenylacetaldehyde + Hydrogen peroxide + Ammonia (R04890, EC 1.4.3.4). Catalysed by monoamine oxidase: H175_ch1902, H175_ch1997.
  L-Noradrenaline => 3,4-Dihydroxymandelaldehyde. L-Noradrenaline + H2O + Oxygen <=> 3,4-Dihydroxymandelaldehyde + Ammonia + Hydrogen peroxide (R02532, EC 1.4.3.4). Catalysed by monoamine oxidase: H175_ch1902, H175_ch1997.
  L-Normetanephrine => 3-Methoxy-4-hydroxyphenylglycolaldehyde. L-Normetanephrine + H2O + Oxygen <=> 3-Methoxy-4-hydroxyphenylglycolaldehyde + Ammonia + Hydrogen peroxide (R04893, EC 1.4.3.4). Catalysed by monoamine oxidase: H175_ch1902, H175_ch1997.
  L-Adrenaline => 3,4-Dihydroxymandelaldehyde. L-Adrenaline + H2O + Oxygen <=> 3,4-Dihydroxymandelaldehyde + Methylamine + Hydrogen peroxide (R02919, EC 1.4.3.4). Catalysed by monoamine oxidase: H175_ch1902, H175_ch1997.
  L-Metanephrine => 3-Methoxy-4-hydroxyphenylglycolaldehyde. L-Metanephrine + H2O + Oxygen <=> 3-Methoxy-4-hydroxyphenylglycolaldehyde + Hydrogen peroxide + Methylamine (R04894, EC 1.4.3.4). Catalysed by monoamine oxidase: H175_ch1902, H175_ch1997.
  3,4-Dihydroxyphenylethyleneglycol <=> 3,4-Dihydroxymandelaldehyde. 3,4-Dihydroxyphenylethyleneglycol + NAD+ <=> 3,4-Dihydroxymandelaldehyde + NADH + H+ (R04880, EC 1.1.1.1). Catalysed by alcohol dehydrogenase: H175_ch2557, H175_ch3489; acetaldehyde dehydrogenase / alcohol dehydrogenase: Alcohol dehydrogenase (H175_ch4457); alcohol dehydrogenase, propanol-preferring: H175_ch2218.

Name of this pathway: Tyrosine metabolism - Bacillus thuringiensis serovar thuringiensis IS5056
KEGG pathway btht00350
Class: Metabolism > Amino acid metabolism
